Phenylalanine metabolism in an organism or community that the file does not name
Subsystem of The Consensus Genome-Scale Metabolic Model of Yeast (hongzhonglu/digital_cell_course), a genome-scale metabolic model of an organism or community that the file does not name. It holds 19 reactions and 13 genes.

1. aldehyde dehydrogenase (3-aminopropanal, NAD) (r_0172), EC 1.2.1.3
   3-aminopropanal + H2O + NAD → beta-alanine + 2 H+ + NADH  (cytoplasm)
   Genes: COBRAProtein937 [HFD1] or COBRAProtein687 [ALD3] or COBRAProtein688 [ALD2]
   Evidence: PMID 12586697

2. acetaldehyde dehydrogenase (r_2116), EC 1.2.1.3
   acetaldehyde + H2O + NAD → acetate + H+ + NADH  (cytoplasm)
   Genes: COBRAProtein937 [HFD1] or COBRAProtein688 [ALD2] or COBRAProtein274 [ALD5] or COBRAProtein837 [ALD4]

3. 2-aminoadipate transaminase (r_0018), EC 2.6.1.39, 2.6.1.57, 2.6.1.7
   2-oxoadipic acid + L-glutamate ⇌ 2-oxoglutarate + L-2-aminoadipate  (cytoplasm)
   Genes: COBRAProtein281 [YER152C] or COBRAProtein326 [ARO8] or COBRAProtein464 [BNA3]
   Evidence: PMID 10714900, 19342587

4. aspartate transaminase (r_0216), EC 2.6.1.1
   2-oxoglutarate + L-aspartate ⇌ L-glutamate + oxaloacetate  (cytoplasm)
   Genes: COBRAProtein586 [AAT2]
   Evidence: PMID 1859361

5. histidinol-phosphate transaminase (r_0538), EC 2.6.1.9
   3-(imidazol-4-yl)-2-oxopropyl dihydrogen phosphate + L-glutamate → 2-oxoglutarate + L-histidinol phosphate  (cytoplasm)
   Genes: COBRAProtein444 [HIS5]

6. L-erythro-4-hydroxyglutamate:2-oxoglutarate aminotransferase (r_0681), EC 2.6.1.1
   2-oxoglutarate + erythro-4-hydroxy-L-glutamic acid → 4-hydroxy-2-oxoglutarate + L-glutamate  (cytoplasm)
   Genes: COBRAProtein586 [AAT2]

7. phenylalanine transaminase (r_0851), EC 2.6.1.39, 2.6.1.57
   2-oxoglutarate + L-phenylalanine ⇌ keto-phenylpyruvate + L-glutamate  (cytoplasm)
   Genes: COBRAProtein326 [ARO8]
   Evidence: PMID 9491082, 9491083

8. phenylpyruvate decarboxylase (r_0854), EC 4.1.1.43
   H+ + keto-phenylpyruvate → carbon dioxide + phenylacetaldehyde  (cytoplasm)
   Genes: COBRAProtein214 [ARO10]
   Evidence: PMID 12902239

9. aldehyde dehydrogenase (phenylacetaldehyde, NAD) (r_0185), EC 1.2.1.3
   H2O + NAD + phenylacetaldehyde → 2 H+ + NADH + phenylacetic acid  (cytoplasm)
   Genes: COBRAProtein687 [ALD3] or COBRAProtein688 [ALD2]
   Evidence: PMID 8801420

10. phenylalanine transaminase (r_2117), EC 2.6.1.57, 2.6.1.7
   L-phenylalanine + pyruvate ⇌ keto-phenylpyruvate + L-alanine  (cytoplasm)
   Genes: COBRAProtein420 [ARO9]
   Evidence: PMID 9491082, 9491083

11. tryptophan transaminase (r_2118), EC 2.6.1.57, 2.6.1.7
   keto-phenylpyruvate + L-tryptophan → indole-3-pyruvate + L-phenylalanine  (cytoplasm)
   Genes: COBRAProtein420 [ARO9]
   Evidence: PMID 9491082, 9491083

12. tyrosine transaminase (r_2119), EC 2.6.1.57, 2.6.1.7
   3-(4-hydroxyphenyl)pyruvate + L-alanine ⇌ L-tyrosine + pyruvate  (cytoplasm)
   Genes: COBRAProtein420 [ARO9]
   Evidence: PMID 9491082, 9491083

13. tyrosine transaminase (r_1063), EC 2.6.1.39, 2.6.1.57
   3-(4-hydroxyphenyl)pyruvate + L-glutamate ⇌ 2-oxoglutarate + L-tyrosine  (cytoplasm)
   Genes: COBRAProtein326 [ARO8]
   Evidence: PMID 9491082, 9491083

14. tryptophan transaminase (r_1056), EC 2.6.1.39, 2.6.1.57
   2-oxoglutarate + L-tryptophan → indole-3-pyruvate + L-glutamate  (cytoplasm)
   Genes: COBRAProtein326 [ARO8]
   Evidence: PMID 9491082, 9491083

15. aspartate transaminase (r_0217), EC 2.6.1.1
   L-glutamate + oxaloacetate → 2-oxoglutarate + L-aspartate  (mitochondrion)
   Genes: COBRAProtein536 [AAT1]
   Evidence: PMID 1482685

16. L-erythro-4-hydroxyglutamate:2-oxoglutarate aminotransferase (r_0682), EC 2.6.1.1
   2-oxoglutarate + erythro-4-hydroxy-L-glutamic acid → 4-hydroxy-2-oxoglutarate + L-glutamate  (mitochondrion)
   Genes: COBRAProtein536 [AAT1]

17. aspartate transaminase (r_0218), EC 2.6.1.1
   2-oxoglutarate + L-aspartate ⇌ L-glutamate + oxaloacetate  (peroxisome)
   Genes: COBRAProtein586 [AAT2]
   Evidence: PMID 9288922

18. tyrosine transaminase (r_1065), EC 2.6.1.1
   3-(4-hydroxyphenyl)pyruvate + L-glutamate → 2-oxoglutarate + L-tyrosine  (peroxisome)
   Genes: COBRAProtein586 [AAT2]

19. L-erythro-4-hydroxyglutamate:2-oxoglutarate aminotransferase (r_0683), EC 2.6.1.1
   2-oxoglutarate + erythro-4-hydroxy-L-glutamic acid → 4-hydroxy-2-oxoglutarate + L-glutamate  (peroxisome)
   Genes: COBRAProtein586 [AAT2]